One subsystem of Path2Models BMID000000141361, a genome-scale metabolic model of Escherichia fergusonii (strain ATCC 35469 / DSM 13698 / CDC 0568-73): 3 reactions and 4 genes.
The model assigns no subsystems; reactions are grouped by the KEGG pathway of their KEGG reaction, so a group may be only a fragment of its pathway. Arrows are two-way because the pipeline did not curate directions.

1. L-Valine:2-oxoglutarate aminotransferase, EC 2.6.1.42, 2.6.1.6
   3-methyl-2-oxobutanoate + L-glutamate <=> L-valine zwitterion + 2-oxoglutarate  (intracellular)
   Genes: EFER_3732 or EFER_0879 or EFER_3570 or MetaCyc_GJJM_3740_MONOMER
   KEGG R01214

2. L-Isoleucine:2-oxoglutarate aminotransferase, EC 2.6.1.42, 2.6.1.67
   2-oxoglutarate + L-isoleucine zwitterion <=> (S)-3-methyl-2-oxovalerate + L-glutamate  (intracellular)
   Genes: EFER_3732 or MetaCyc_GJJM_3740_MONOMER
   KEGG R02199

3. L-Leucine:2-oxoglutarate aminotransferase, EC 2.6.1.42, 2.6.1.6, 2.6.1.67
   4-methyl-2-oxopentanoate + L-glutamate <=> L-leucine zwitterion + 2-oxoglutarate  (intracellular)
   Genes: EFER_3732 or MetaCyc_GJJM_3740_MONOMER
   KEGG R01090

Subsystem: Glucosinolate biosynthesis